One subsystem of AGORA 1.03 Bifidobacterium animalis lactis DSM 10140, a genome-scale metabolic model of Bifidobacterium animalis lactis DSM 10140: 14 reactions and 8 genes.

- chorismate + L-glutamine -> 4-amino-4-deoxychorismate + L-glutamate(1-) in the cytosol. 4-amino-4-deoxychorismate synthase (EC 2.6.1.85), encoded by 555970.12.peg.85.
- ATP + Dihydropteroate + L-glutamate(1-) -> ADP + 7,8-Dihydrofolate + H+ + phosphate in the cytosol. dihydrofolate synthase (EC 6.3.2.12, 6.3.2.17), encoded by 555970.12.peg.1184 and 555970.12.peg.1184.
- 7,8-Dihydrofolate + NADP+ <-> Folate + NADPH in the cytosol. dihydrofolate reductase, encoded by 555970.12.peg.475.
- 7,8-Dihydrofolate + H+ + NADPH <-> NADP+ + 5,6,7,8-Tetrahydrofolate in the cytosol. Dihydrofolate Reductase (EC 1.5.1.3), encoded by 555970.12.peg.475.
- ATP + L-glutamate(1-) + 5,6,7,8-Tetrahydrofolate -> ADP + H+ + phosphate + Tetrahydrofolyl-[Glu](2) in the cytosol. TetrahydrofolateL-glutamate gamma-ligase (ADP-forming) (EC 6.3.2.17), encoded by 555970.12.peg.1184 and 555970.12.peg.1184.
- ATP + Formate + 5,6,7,8-Tetrahydrofolate -> 10-Formyltetrahydrofolate + ADP + phosphate in the cytosol. Formate-Tetrahydrofolate Ligase, encoded by 555970.12.peg.239.
- 10-Formyltetrahydrofolate + ATP + 4 L-glutamate(1-) -> 10-formyltetrahydrofolate-[Glu](5) + ADP + 3 H2O + H+ + phosphate in the cytosol. Folylpolyglutamate Synthetase (10Fthf), encoded by 555970.12.peg.1184 and 555970.12.peg.1184.
- H2O + 5,10-Methenyltetrahydrofolate <-> 10-Formyltetrahydrofolate + H+ in the cytosol. Methenyltetrahydrofolate Cyclohydrolase (EC 1.5.1.15, 3.5.4.9), encoded by (555970.12.peg.1001 and 555970.12.peg.1001) or 555970.12.peg.239.
- Dihydroneopterin -> 2-Amino-4-hydroxy-6-hydroxymethyl-7,8-dihydropteridine + glycolaldehyde in the cytosol. dihydroneopterin aldolase, encoded by 555970.12.peg.514.
- 2-Amino-4-hydroxy-6-hydroxymethyl-7,8-dihydropteridine + ATP -> 2-Amino-4-hydroxy-6-hydroxymethyl-7,8-dihydropteridine diphosphate + AMP + H+ in the cytosol. 2-amino-4-hydroxy-6-hydroxymethyldihydropteridine diphosphokinase, encoded by 555970.12.peg.514.
- 5-formyltetrahydrofolate(2-) + ATP -> ADP + 5,10-Methenyltetrahydrofolate + phosphate in the cytosol. 5-Formethyltetrahydrofolate Cyclo-Ligase (EC 6.3.3.2), encoded by 555970.12.peg.377.
- 5,10-Methylenetetrahydrofolate + NADP+ <-> 5,10-Methenyltetrahydrofolate + NADPH in the cytosol. Methylenetetrahydrofolate Dehydrogenase (NADP) (EC 1.5.1.5), encoded by 555970.12.peg.1001 and 555970.12.peg.1001.
- 5-Methyltetrahydrofolate + NADP+ <-> 2 H+ + 5,10-Methylenetetrahydrofolate + NADPH in the cytosol. methylenetetrahydrofolate reductase NADPH2, encoded by 555970.12.peg.894.
- 5-Methyltetrahydrofolate + NAD+ <-> 2 H+ + 5,10-Methylenetetrahydrofolate + NADH in the cytosol. 5-Methyltetrahydrofolate:NAD+ Oxidoreductase / Ec:1.5.1.20, encoded by 555970.12.peg.894.

Subsystem: Folate metabolism